Cardiolipin Biosynthesis CL(i-13:0/15:0/18:0/21:0) (SMP0232692)

Organism: Homo sapiens
Category: Metabolite Pathway / Metabolic

Description
Cardiolipin (CL) is an important component of the inner mitochondrial membrane where it constitutes about 20% of the total lipid composition. It is essential for the optimal function of numerous enzymes that are involved in mitochondrial energy metabolism (Wikipedia). Cardiolipin biosynthesis occurs mainly in the mitochondria, but there also exists an alternative synthesis route for CDP-diacylglycerol that takes place in the endoplasmic reticulum. This second route may supplement this pathway. All membrane-localized enzymes are coloured dark green in the image. First, dihydroxyacetone phosphate (or glycerone phosphate) from glycolysis is used by the cytosolic enzyme glycerol-3-phosphate dehydrogenase [NAD(+)] to synthesize sn-glycerol 3-phosphate. Second, the mitochondrial outer membrane enzyme glycerol-3-phosphate acyltransferase esterifies an acyl-group to the sn-1 position of sn-glycerol 3-phosphate to form 1-acyl-sn-glycerol 3-phosphate (lysophosphatidic acid or LPA). Third, the enzyme 1-acyl-sn-glycerol-3-phosphate acyltransferase converts LPA into phosphatidic acid (PA or 1,2-diacyl-sn-glycerol 3-phosphate) by esterifying an acyl-group to the sn-2 position of the glycerol backbone. PA is then transferred to the inner mitochondrial membrane to continue cardiolipin synthesis. Fourth, magnesium-dependent phosphatidate cytidylyltransferase catalyzes the conversion of PA into CDP-diacylglycerol. Fifth, CDP-diacylglycerol--glycerol-3-phosphate 3-phosphatidyltransferase synthesizes phosphatidylglycerophosphate (PGP). Sixth, phosphatidylglycerophosphatase and protein-tyrosine phosphatase dephosphorylates PGP to form phosphatidylglycerol (PG). Last, cardiolipin synthase catalyzes the synthesis of cardiolipin by transferring a phosphatidyl group from a second CDP-diacylglycerol to PG. It requires a divalent metal cation cofactor.

Proteins
Glycerol-3-phosphate dehydrogenase [NAD(+)], cytoplasmic (GPD1, P21695); 1-Acyl-sn-glycerol-3-phosphate acyltransferase epsilon (AGPAT5, Q9NUQ2); Phosphatidate cytidylyltransferase 2 (CDS2, O95674); CDP-diacylglycerol--glycerol-3-phosphate 3-phosphatidyltransferase, mitochondrial (PGS1, Q32NB8); Phosphatidylglycerophosphatase and protein-tyrosine phosphatase 1 (PTPMT1, Q8WUK0); Cardiolipin synthase (CRLS1, Q9UJA2); Glycerol-3-phosphate acyltransferase

Genes in the diagram
GPAM

Metabolites
Coenzyme A; Cytidine monophosphate; Cytidine triphosphate; Dihydroxyacetone phosphate; Glycerol 3-phosphate; Hydrogen Ion; Isotridecanoyl-CoA; LysoPA(i-13:0/0:0); NAD; NADH; Pentadecanoyl-CoA; PG(16:0/16:0); Phosphate; Pyrophosphate; Water

Reactions among these elements
1. Dihydroxyacetone phosphate + NADH => Glycerol 3-phosphate + NAD; enzyme: Glycerol-3-phosphate dehydrogenase [NAD(+)], cytoplasmic (GPD1)
2. Isotridecanoyl-CoA + Glycerol 3-phosphate => Coenzyme A + LysoPA(i-13:0/0:0); enzyme: Glycerol-3-phosphate acyltransferase (GPAM)

References
PMID 16678169, PMID 21173190, PMID 22409430, PMID 16460752, PMID 24549054, PMID 7772607, PMID 14702039, PMID 17974005